SRR9274897.asm1 (Gibbons-Lab/2021_microbiome_course_data): Cofactor and Prosthetic Group Metabolism
Organism: an organism or community that the file does not name
19 reactions and 22 genes.
The model file names no subsystems; reactions are grouped by the subsystem or pathway that their identifiers have in BiGG, VMH, KEGG or MetaCyc, so a group may be only a fragment of its pathway.

- 2-Amino-4-hydroxy-6-(erythro-1,2,3-trihydroxypropyl)dihydropteridine triphosphate + 3 H2O => Dihydroneopterin + 2 H+ + 3 Phosphate in the cytosol. Alkaline phosphatase (Dihydroneopterin), encoded by k141_52_142.
- ATP + Dephospho-CoA => ADP + Coenzyme A + H+ in the cytosol. Dephospho-CoA kinase, encoded by k141_167_117.
- GTP + 3 H2O => 2 5 Diamino 6 hydroxy 4 5 phosphoribosylamino pyrimidine + Formate + 2 H+ + Diphosphate in the cytosol. GTP cyclohydrolase II, encoded by k141_124_13.
- ATP + GTP => AMP + Guanosine 3'-diphosphate 5'-triphosphate + H+ in the cytosol. ATP:GTP 3'-diphosphotransferase (EC 2.7.6.5), encoded by k141_131_13.
- H2O + NMN => Phosphate + N Ribosylnicotinamide in the cytosol. Nicotinamide ribonucleotide phosphohydrolase, encoded by k141_53_55.
- Phosphate + N Ribosylnicotinamide <=> Nicotinamide + Alpha-D-Ribose 1-phosphate + H+ in the cytosol. Purine-nucleoside phosphorylase, encoded by k141_79_122.
- Nicotinate D-ribonucleoside + Phosphate <=> Nicotinate + Alpha-D-Ribose 1-phosphate + H+ in the cytosol. Nucleotide phosphatase, encoded by k141_79_122.
- Beta-Alanine + ATP + (R)-Pantoate => AMP + (R)-Pantothenate + Diphosphate + H+ in the cytosol. Pantothenate synthase, encoded by k141_112_57.
- ATP + (R)-Pantothenate => D-4'-Phosphopantothenate + ADP + H+ in the cytosol. Pantothenate kinase, encoded by k141_167_236.
- D-4'-Phosphopantothenate + CTP + L-Cysteine => N-((R)-4-Phosphopantothenoyl)-L-cysteine + CMP + Diphosphate + H+ in the cytosol. Phosphopantothenate-cysteine ligase, encoded by k141_56_47.
- ATP + Pyridoxal => ADP + Pyridoxal 5'-phosphate + H+ in the cytosol. Pyridoxal kinase, encoded by k141_15_25.
- 4-(1-D-Ribitylamino)-5-aminouracil + 3,4-dihydroxy-2-butanone 4-phosphate => 6,7-Dimethyl-8-(1-D-ribityl)lumazine + 2 H2O + Phosphate in the cytosol. Riboflavin synthase, encoded by k141_112_33.
- Fe2+ + Staphyloferrin A <=> Iron bound extracellular staphyloferrin A in the extracellular space. Staphyloferrin A Mediated Iron Acquisition, encoded by k141_150_56.
- Fe2+ + Staphyloferrin B <=> Iron bound extracellular staphyloferrin B in the extracellular space. Staphyloferrin B Mediated Iron Acquisition, encoded by k141_150_56.
- 2 Superoxide anion + 2 H+ => Hydrogen peroxide + O2 in the cytosol. Superoxide dismutase, encoded by k141_116_22.
- Hydrogen peroxide + Reduced thioredoxin => 2 H2O + Oxidized thioredoxin in the cytosol. Hydrogen peroxide reductase (thioredoxin) (EC 1.11.1.15, 1.11.1.16), encoded by k141_131_62 or k141_170_54 or k141_92_77 or (k141_131_62 and k141_167_104) or (k141_131_62 and k141_170_54) or (k141_167_104 and k141_92_77) or (k141_170_54 and k141_92_77) or (k141_131_62 and k141_170_53 and k141_170_54).
- GcvH N6-(lipoyl)lysine + Glycine + H+ => CO2 + S-Aminomethyldihydrolipoylprotein (gcvH) in the cytosol. Glycine-cleavage complex, encoded by k141_162_21 and k141_172_27.
- S-Aminomethyldihydrolipoylprotein (gcvH) + 5,6,7,8-Tetrahydrofolate => Dihydrolipolprotein (gcvH) + 5,10-Methylenetetrahydrofolate + Ammonium in the cytosol. Glycine cleavage complex, encoded by k141_162_21 and k141_92_118.
- Dihydrolipolprotein (gcvH) + Nicotinamide adenine dinucleotide <=> GcvH N6-(lipoyl)lysine + H+ + Nicotinamide adenine dinucleotide - reduced in the cytosol. Glycine-cleavage complex, encoded by k141_150_59 and k141_162_21.